Chloroalkane and chloroalkene degradation - Synechococcus sp. CC9605
KEGG pathway syd00625
Organism: Synechococcus sp. CC9605 (Prokaryotes > Bacteria > Cyanobacteriota > Synechococcus)
Derived from the reference map by orthology, which does not show that the pathway is active here.
Class: Metabolism > Xenobiotics biodegradation and metabolism

Reactions
  Chloroacetaldehyde => Chloroacetic acid. Chloroacetaldehyde + NAD+ + H2O <=> Chloroacetic acid + NADH + H+ (R05286, EC 1.2.1.3). Catalysed by aldehyde dehydrogenase (NAD+): Syncc9605_0497.
  trans-3-Chloroallyl aldehyde => trans-3-Chloroacrylic acid. trans-3-Chloroallyl aldehyde + H2O <=> trans-3-Chloroacrylic acid + 2 H+ (R05237, EC 1.2.1.3). Catalysed by aldehyde dehydrogenase (NAD+): Syncc9605_0497.
  cis-3-Chloroallyl aldehyde => cis-3-Chloroacrylic acid. cis-3-Chloroallyl aldehyde + H2O <=> cis-3-Chloroacrylic acid + 2 H+ (R05238, EC 1.2.1.3). Catalysed by aldehyde dehydrogenase (NAD+): Syncc9605_0497.
